One subsystem of Path2Models BMID000000142073, a genome-scale metabolic model of Lactococcus lactis subsp. cremoris (strain NZ9000): 1 reaction and 4 genes.
The model assigns no subsystems; reactions are grouped by the KEGG pathway of their KEGG reaction, so a group may be only a fragment of its pathway. Arrows are two-way because the pipeline did not curate directions.

1. Acetyl-CoA:carbon-dioxide ligase (ADP-forming), EC 6.4.1.2
   H(+) + malonyl-CoA(5-) + ADP + phosphate ⇌ acetyl-CoA(4-) + ATP + bicarbonate  (intracellular)
   Genes: LLNZ_09170 or LLNZ_09175 or LLNZ_09180 or LLNZ_09190

Genes: LLNZ_09170, LLNZ_09175, LLNZ_09180, LLNZ_09190

Subsystem: Tetracycline biosynthesis